SRR9220645.asm1 (Gibbons-Lab/2021_microbiome_course_data): Galactose metabolism
Organism: an organism or community that the file does not name
6 reactions and 5 genes.
The model file names no subsystems; reactions are grouped by the subsystem or pathway that their identifiers have in BiGG, VMH, KEGG or MetaCyc, so a group may be only a fragment of its pathway.

reaction | equation | compartment | EC | gene rule | PMID
CT6PT | CTP + D-Tagatose 6-phosphate -> CDP + H+ + D-Tagatose 1,6-biphosphate | cytosol | - | k141_14_2 | -
GALM2: Aldose 1-epimerase (galactose) | Beta D-Galactose -> D-Galactose | cytosol | 5.1.3.3 | k141_127_42 | -
GALT: Galactose 1 phosphate uridylyltransferase | Alpha-D-Galactose 1-phosphate + H+ + UTP <-> Diphosphate + UDPgalactose | cytosol | 2.7.7.10, 2.7.7.64 | k141_187_5 | -
IT6PT | ITP + D-Tagatose 6-phosphate -> H+ + IDP + D-Tagatose 1,6-biphosphate | cytosol | - | k141_202_6 | -
RAFGH: Raffinose galactohydrolase | H2O + Raffinose -> D-Galactose + Sucrose | cytosol | 3.2.1.22 | k141_169_29 | -
UT6PT | D-Tagatose 6-phosphate + UTP -> H+ + D-Tagatose 1,6-biphosphate + UDP | cytosol | - | k141_14_2 | -